One subsystem of AGORA2 Serratia sp FGI94, a genome-scale metabolic model of Serratia sp FGI94, version 2.01: 8 reactions and 17 genes.

1. Formate Dehydrogenase, EC 1.2.1.2
   Formate + NAD+ => CO2 + NADH  (cytosol)
   Genes: (Serratia_sp_FGI94__.RAST.CDS.2092 or Serratia_sp_FGI94__.RAST.CDS.2840 or Serratia_sp_FGI94__.RAST.CDS.2843) or (Serratia_sp_FGI94__.RAST.CDS.35 or Serratia_sp_FGI94__.RAST.CDS.34) or Serratia_sp_FGI94__.RAST.CDS.37 or Serratia_sp_FGI94__.RAST.CDS.36 or Serratia_sp_FGI94__.RAST.CDS.2831

2. glu-L[c]:ferredoxin oxidoreductase (transaminating), EC 1.4.7.1
   Oxidized ferredoxin + 2 L-glutamate <=> 2-Oxoglutarate + Reduced ferredoxin + L-glutamine  (cytosol)
   Genes: Serratia_sp_FGI94__.RAST.CDS.1407

3. Glyoxylate synthase, reversible, EC 2.3.3.9
   CoA + H+ + L-malate <=> Acetyl-CoA + glyoxylate + H2O  (cytosol)
   Genes: Serratia_sp_FGI94__.RAST.CDS.4248

4. Glyoxylate Oxidase
   glyoxylate + H2O + NAD+ => 2 H+ + NADH + oxalate(2-)  (cytosol)
   Genes: Serratia_sp_FGI94__.RAST.CDS.1774 or Serratia_sp_FGI94__.RAST.CDS.3690 or Serratia_sp_FGI94__.RAST.CDS.1270 or Serratia_sp_FGI94__.RAST.CDS.2027

5. hydroxypyruvate isomerase, EC 5.3.1.22
   3-hydroxypyruvate <=> 2-Hydroxy-3-oxopropanoate  (cytosol)
   Genes: Serratia_sp_FGI94__.RAST.CDS.1389

6. tartronate semialdehyde reductase irreversible
   2-Hydroxy-3-oxopropanoate + H+ + NADH => D-glycerate + NAD+  (cytosol)
   Genes: Serratia_sp_FGI94__.RAST.CDS.730

7. tartronate semialdehyde reductase, NADP, EC 1.1.1.60
   2-Hydroxy-3-oxopropanoate + H+ + NADPH <=> D-glycerate + NADP+  (cytosol)
   Genes: Serratia_sp_FGI94__.RAST.CDS.730

8. Phosphoglycolate Phosphatase, EC 3.1.3.18
   2-phosphonatoglycolate(3-) + H2O => glycolate + phosphate  (cytosol)
   Genes: Serratia_sp_FGI94__.RAST.CDS.4338

Genes: Serratia_sp_FGI94__.RAST.CDS.2092, Serratia_sp_FGI94__.RAST.CDS.2840, Serratia_sp_FGI94__.RAST.CDS.2843, Serratia_sp_FGI94__.RAST.CDS.35, Serratia_sp_FGI94__.RAST.CDS.34, Serratia_sp_FGI94__.RAST.CDS.37, Serratia_sp_FGI94__.RAST.CDS.36, Serratia_sp_FGI94__.RAST.CDS.2831, Serratia_sp_FGI94__.RAST.CDS.1407, Serratia_sp_FGI94__.RAST.CDS.1774, Serratia_sp_FGI94__.RAST.CDS.3690, Serratia_sp_FGI94__.RAST.CDS.1270, Serratia_sp_FGI94__.RAST.CDS.2027, Serratia_sp_FGI94__.RAST.CDS.4248, Serratia_sp_FGI94__.RAST.CDS.1389, Serratia_sp_FGI94__.RAST.CDS.4338, Serratia_sp_FGI94__.RAST.CDS.730

Subsystem: Glyoxylate and dicarboxylate metabolism